Inositol phosphate metabolism in Listeria monocytogenes serotype 7
Subsystem of Listeria_monocytogenes_serotype_7_SLCC_2482 (opencobra/cobratoolbox), a genome-scale metabolic model of Listeria monocytogenes serotype 7. It holds 9 reactions and 6 genes.

1. myo-inositol 1-phosphatase, EC 3.1.3.25
   H2O + 1D-myo-inositol 1-phosphate(2-) => phosphate + myo-inositol  (cytosol)
   Genes: 863767.5.peg.1116

2. inositol 2 dehydrogenase, EC 1.1.1.18
   NAD+ + myo-inositol => H+ + 2-Inosose + NADH  (cytosol)
   Genes: 863767.5.peg.2225

3. 2-Inosose dehydratase, EC 4.2.1.44
   2-Inosose => H2O + D-2,3-Diketo 4-deoxy-epi-inositol  (cytosol)
   Genes: 863767.5.peg.2228

4. D-2,3-Diketo 4-deoxy-epi-inositol dehydratase, EC 3.7.1
   H2O + D-2,3-Diketo 4-deoxy-epi-inositol => H+ + 2-deoxy-5-keto-D-gluconic acid  (cytosol)
   Genes: 863767.5.peg.386

5. 5-deoxy-glucuronate isomerase (EC 5.3.1.-)
   5-Deoxy glucuronic acid <=> 2-deoxy-5-keto-D-gluconic acid  (cytosol)
   Genes: 863767.5.peg.384

6. 2-Deoxy-5-Keto-D-gluconate kinase, EC 2.7.1.92
   2-deoxy-5-keto-D-gluconic acid + ATP => H+ + ADP + 6-phosphonato-5-dehydro-2-deoxy-D-gluconate(3-)  (cytosol)
   Genes: 863767.5.peg.384 and 863767.5.peg.385

7. D-2,3-Dikety 4-deoxy-epi-inisitol dehydratase
   H2O + D-2,3-Diketo 4-deoxy-epi-inositol => H+ + 5-Deoxy glucuronic acid  (cytosol)
   Genes: 863767.5.peg.386

8. myo-inositol 3-phosphatase, EC 3.1.3.25
   H2O + 1D-myo-inositol 3-phosphate(2-) => phosphate + myo-inositol  (cytosol)
   Genes: 863767.5.peg.1116

9. myo-inositol 4-phosphatase, EC 3.1.3.25
   H2O + 1D-myo-inositol 4-phosphate(2-) => phosphate + myo-inositol  (cytosol)
   Genes: 863767.5.peg.1116

Genes: 863767.5.peg.2228, 863767.5.peg.384, 863767.5.peg.385, 863767.5.peg.386, 863767.5.peg.2225, 863767.5.peg.1116